1055532.3 (emmamglass/PATHGENN): Glycine, serine and threonine metabolism
Organism: Helicobacter pylori Aklavik86
19 reactions and 17 genes.
The model file names no subsystems; reactions are grouped by the subsystem or pathway that their identifiers have in BiGG, VMH, KEGG or MetaCyc, so a group may be only a fragment of its pathway.
The model names genes by KEGG entries, such as hpyk:HPAKL86_01200. These are probably homologs, not this organism's own genes.

1. Aspartate Kinase, EC 2.7.2.4
   ATP + L-Aspartate ⇌ ADP + 4-Phospho-L-aspartate  (cytosol)
   Genes: hpyk:HPAKL86_01200

2. Aspartate-Semialdehyde Dehydrogenase, EC 1.2.1.11
   NADPH + H+ + 4-Phospho-L-aspartate ⇌ L-Aspartate4-semialdehyde + NADP + Phosphate  (cytosol)
   Genes: hpyk:HPAKL86_01395 or kci:CKCE_0405

3. Homoserine Dehydrogenase, EC 1.1.1.3
   NAD + L-Homoserine ⇌ NADH + H+ + L-Aspartate4-semialdehyde  (cytosol)
   Genes: hpyk:HPAKL86_04475

4. Homoserine Dehydrogenase, EC 1.1.1.3
   NADP + L-Homoserine ⇌ NADPH + H+ + L-Aspartate4-semialdehyde  (cytosol)
   Genes: hpyk:HPAKL86_04475

5. L-O-Phosphoserine phosphohydrolase, EC 3.1.3.3
   phosphoserine + H2O → L-Serine + Phosphate  (cytosol)
   Genes: hpyk:HPAKL86_04805

6. 5,10-Methylenetetrahydrofolate:glycine hydroxymethyltransferase, EC 2.1.2.1
   L-Serine + Tetrahydrofolate ⇌ H2O + Glycine + 5-10-Methylenetetrahydrofolate  (cytosol)
   Genes: hpyk:HPAKL86_06070 or rto:RTO_23720

7. Glycine Transaminase, EC 2.6.1.4, 2.6.1.44
   L-Glutamate + Glyoxalate ⇌ 2-Oxoglutarate + Glycine  (cytosol)
   Genes: psyc:DABAL43B_1131

8. Serine--Glyoxylate Aminotransferase, EC 2.6.1.45
   Glyoxalate + L-Serine ⇌ Hydroxypyruvate + Glycine  (cytosol)
   Genes: psyc:DABAL43B_1131

9. Serine--Pyruvate Aminotransferase, EC 2.6.1.51
   Pyruvate + L-Serine ⇌ L-Alanine + Hydroxypyruvate  (cytosol)
   Genes: psyc:DABAL43B_1131

10. D-Glycerate Dehydrogenase, EC 1.1.1.26, 1.1.1.29, 1.1.1.81
   Glycerate + NAD ⇌ NADH + H+ + Hydroxypyruvate  (cytosol)
   Genes: hpyk:HPAKL86_01730

11. Tryptophan Synthase, EC 4.2.1.20
   L-Serine + Indoleglycerol phosphate ⇌ H2O + L-Tryptophan + Glyceraldehyde3-phosphate  (cytosol)
   Genes: hpyk:HPAKL86_00290 or hpyk:HPAKL86_00295

12. L-Serine Ammonia-Lyase, EC 4.2.1.13, 4.3.1.17, 4.3.1.19
   L-Serine → NH3 + Pyruvate  (cytosol)
   Genes: hpyk:HPAKL86_06345

13. Cdp-Diacylglycerol:L-Serine 3-Phosphatidyltransferase, EC 2.7.8.8
   L-Serine + CDP-diacylglycerol ⇌ CMP + H+ + ps_BS  (cytosol)
   Genes: hpyk:HPAKL86_02960

14. L-Serine Hydro-Lyase (Adding Homocysteine; L-Cystathionine-Forming), EC 4.2.1.22
   L-Serine + Homocysteine → H2O + (2R)-2-azaniumyl-4-{[(2R)-2-azaniumyl-2-carboxylatoethyl]sulfanyl}butanoate  (cytosol)

15. ATP:L-homoserine O-phosphotransferase, EC 2.7.1.39
   L-Homoserine + ATP → O-Phospho-L-homoserine + ADP + H+  (cytosol)
   Genes: hpyk:HPAKL86_03060

16. O-Phospho-L-homoserine phospho-lyase (adding water), EC 4.2.3.1, 4.2.99.2
   H2O + O-Phospho-L-homoserine → L-Threonine + Phosphate  (cytosol)
   Genes: hpyk:HPAKL86_01740

17. Threonine Aldolase, EC 4.1.2.5
   L-Threonine → Glycine + Acetaldehyde  (cytosol)

18. Creatine amidinohydrolase, EC 3.5.3.3
   Creatine + H2O → Sarcosine + Urea  (cytosol)
   Genes: mamo:A6B35_32655

19. Phosphoglycerate Dehydrogenase, EC 1.1.1.95
   NAD + 3-Phosphoglycerate ⇌ 3-Phosphonooxypyruvate + NADH + H+  (cytosol)
   Genes: hpyk:HPAKL86_05635

Genes: hpyk:HPAKL86_01200, hpyk:HPAKL86_04805, hpyk:HPAKL86_03060, hpyk:HPAKL86_06070, rto:RTO_23720, hpyk:HPAKL86_01395, kci:CKCE_0405, hpyk:HPAKL86_00290, hpyk:HPAKL86_00295, hpyk:HPAKL86_04475, psyc:DABAL43B_1131, mamo:A6B35_32655, hpyk:HPAKL86_06345, hpyk:HPAKL86_01740, hpyk:HPAKL86_01730, hpyk:HPAKL86_05635, hpyk:HPAKL86_02960